One subsystem of SRR9206002.asm1 (Gibbons-Lab/2021_microbiome_course_data), a genome-scale metabolic model of an organism or community that the file does not name: 7 reactions and 7 genes.
The model file names no subsystems; reactions are grouped by the subsystem or pathway that their identifiers have in BiGG, VMH, KEGG or MetaCyc, so a group may be only a fragment of its pathway.

- Adenosyl-cobyric acid + 1-Aminopropan-2-ol + ATP → Adenosyl cobinamide + ADP + H+ + Phosphate in the cytosol. Adenosylcobinamide-phosphate synthase (EC 6.3.1.10), encoded by k141_43_44 or (k141_15_364 and k141_43_44).
- Adenosyl-cobyric acid + D-1-Aminopropan-2-ol O-phosphate + ATP → Adenosyl cobinamide phosphate + ADP + H+ + Phosphate in the cytosol. Adenosylcobinamide-phosphate synthase (EC 6.3.1.10), encoded by k141_43_44 or (k141_15_364 and k141_43_44).
- 4-Amino-5-hydroxymethyl-2-methylpyrimidine + CTP → 4-Amino-2-methyl-5-phosphomethylpyrimidine + CDP + H+ in the cytosol. Hydroxymethylpyrimidine kinase (CTP), encoded by k141_15_225 or k141_36_45.
- 4-Amino-5-hydroxymethyl-2-methylpyrimidine + UTP → 4-Amino-2-methyl-5-phosphomethylpyrimidine + H+ + UDP in the cytosol. Hydroxymethylpyrimidine kinase (UTP), encoded by k141_15_225 or k141_36_45.
- 4-Amino-5-hydroxymethyl-2-methylpyrimidine + GTP → 4-Amino-2-methyl-5-phosphomethylpyrimidine + GDP + H+ in the cytosol. Hydroxymethylpyrimidine kinase (GTP), encoded by k141_15_225 or k141_36_45.
- Flavin adenine dinucleotide reduced + H+ + 5,10-Methylenetetrahydrofolate → 5-Methyltetrahydrofolate + Flavin adenine dinucleotide oxidized in the cytosol. 5,10-methylenetetrahydrofolate reductase (FADH2) (EC 1.7.99.5), encoded by k141_15_179.
- D-4'-Phosphopantothenate + CTP + L-Cysteine → N-((R)-4-Phosphopantothenoyl)-L-cysteine + CDP + H+ + Phosphate in the cytosol. Phosphopantothenate-cysteine ligase (EC 6.3.2.5), encoded by k141_25_122 or k141_25_132.

Subsystem: Vitamins and Cofactor Biosynthesis